reductive TCA cycle II in an organism or community that the file does not name
Subsystem of C_symbiosum (DriesClose/Validation-PaRMMoSaHN), a genome-scale metabolic model of an organism or community that the file does not name. It holds 13 reactions and 8 genes.

1. (3S)-citryl-CoA oxaloacetate-lyase (acetyl-CoA-forming) (rxn00259_c0), EC 4.1.3.34
   (3S)-Citryl-CoA ⇌ H+ + Acetyl-CoA + Oxaloacetate  (cytosol)
   Genes: (NOEMGP_00455 or NOEMGP_02030 or NOEMGP_11000) and (NOEMGP_00485 or NOEMGP_02035 or NOEMGP_10995)

2. pyruvate ferredoxin oxidoreductase (rxn05938_c0), EC 1.2.7.1, 1.2.7.2
   H+ + CO2 + Acetyl-CoA + 2 Reducedferredoxin ⇌ Pyruvate + CoA + 2 Oxidizedferredoxin  (cytosol)

3. PDH2 (rxn10951_c0), EC 1.2.7.1, 1.2.7.2
   2 H+ + Pyruvate + FMN + CoA → CO2 + Acetyl-CoA + FMNH2  (cytosol)

4. 2-oxobutanoate:ferredoxin 2-oxidoreductase (CoA-propionylating) (rxn05940_c0), EC 1.2.7.1, 1.2.7.2
   CoA + 2-Oxobutyrate + 2 Oxidizedferredoxin → H+ + CO2 + Propionyl-CoA + 2 Reducedferredoxin  (cytosol)

5. Succinate:CoA ligase (ADP-forming) (rxn00285_c0), EC 6.2.1.5
   ATP + CoA + Succinate ⇌ Phosphate + ADP + Succinyl-CoA  (cytosol)

6. citrate hydroxymutase (rxn00973_c0), EC 4.2.1.3, 4.2.1.4
   Citrate ⇌ Isocitrate  (cytosol)
   Genes: NOEMGP_00490 or NOEMGP_01900

7. isocitrate hydro-lyase (cis-aconitate-forming) (rxn01388_c0), EC 4.2.1.3, 4.2.1.4
   Isocitrate ⇌ H2O + cis-Aconitate  (cytosol)
   Genes: NOEMGP_00490 or NOEMGP_01900

8. citrate hydro-lyase (cis-aconitate-forming) (rxn00974_c0), EC 4.2.1.3, 4.2.1.4
   Citrate ⇌ H2O + cis-Aconitate  (cytosol)
   Genes: NOEMGP_00490 or NOEMGP_01900

9. isocitrate hydro-lyase (cis-aconitate-forming) (rxn15280_c0), EC 4.2.1.3, 4.2.1.4
   D-threo-Isocitric acid ⇌ H2O + cis-Aconitate  (cytosol)
   Genes: NOEMGP_00490 or NOEMGP_01900

10. isocitrate hydro-lyase (cis-aconitate-forming) (rxn15281_c0), EC 4.2.1.3, 4.2.1.4
   D-erythro-Isocitric acid ⇌ H2O + cis-Aconitate  (cytosol)
   Genes: NOEMGP_00490 or NOEMGP_01900

11. Itaconate:CoA ligase (ADP-forming) (rxn01731_c0), EC 6.2.1.5
   H+ + ATP + CoA + Itaconate ⇌ Phosphate + ADP + Itaconyl-CoA  (cytosol)

12. citrate hydroxymutase (rxn15171_c0), EC 4.2.1.3, 4.2.1.4
   Citrate ⇌ D-threo-Isocitric acid  (cytosol)
   Genes: NOEMGP_00490 or NOEMGP_01900

13. citrate hydroxymutase (rxn15172_c0), EC 4.2.1.3, 4.2.1.4
   Citrate ⇌ D-erythro-Isocitric acid  (cytosol)
   Genes: NOEMGP_00490 or NOEMGP_01900

Genes: NOEMGP_00455, NOEMGP_02030, NOEMGP_11000, NOEMGP_00485, NOEMGP_02035, NOEMGP_10995, NOEMGP_00490, NOEMGP_01900